Glycine and Serine Metabolism in an organism or community that the file does not name
Subsystem of iSlop (maureencarey/paradigm), a genome-scale metabolic model of an organism or community that the file does not name. It holds 5 reactions.
The model file names no subsystems; reactions are grouped by the subsystem or pathway that their identifiers have in BiGG, VMH, KEGG or MetaCyc, so a group may be only a fragment of its pathway.

reaction | equation | compartment | EC | gene rule | PMID
PGCD: Phosphoglycerate dehydrogenase | 3-Phospho-D-glycerate + NAD+ => 3-Phosphohydroxypyruvate + H+ + NADH | cytoplasm | 1.1.1.95 | - | -
PSERT: Phosphoserine transaminase | 3-Phosphohydroxypyruvate + L-Glutamate => 2-Oxoglutarate + O-Phospho-L-serine | cytoplasm | 2.6.1.52 | - | -
PSP_L: Phosphoserine phosphatase (L-serine) | H2O + O-Phospho-L-serine => Phosphate + L-Serine | cytoplasm | 3.1.3.3 | - | -
GHMT2r: Glycine hydroxymethyltransferase, reversible | L-Serine + 5,6,7,8-Tetrahydrofolate => Glycine + H2O + 5,10-Methylenetetrahydrofolate | cytoplasm | 2.1.2.1 | - | -
GLYAT: Glycine C-acetyltransferase | Acetyl-CoA + Glycine => L-2-Amino-3-oxobutanoate + CoA | cytoplasm | 2.3.1.37, 2.3.1.29 | - | -